A KEGG organism pathway
Organism: Sphingobium sp. YBL2 (Prokaryotes > Bacteria > Alphaproteobacteria > Sphingobium)
Projected from a reference pathway through KEGG orthologs, so not all of it need apply to this organism.
Only part of this genome's gene assignments is listed here.

Genes:
  TZ53_15985: NAD-dependent DNA ligase LigA [K01972; EC 6.5.1.2]
  TZ53_02645: DNA polymerase [K02335; EC 2.7.7.7]
  TZ53_03875: hypothetical protein [K03657; EC 5.6.2.4]
  TZ53_17365: DNA helicase II [K03657; EC 5.6.2.4]
  TZ53_21220: excinuclease ABC subunit A [K03701]
  TZ53_03015: excinuclease ABC subunit B [K03702]
  TZ53_16215: excinuclease ABC subunit C [K03703]
  TZ53_16655: transcription-repair coupling factor [K03723; EC 5.6.2.4]

Name of this pathway: Nucleotide excision repair - Sphingobium sp. YBL2
KEGG pathway syb03420
Class: Genetic Information Processing > Replication and repair

Nucleotide excision repair (NER) is a mechanism to recognize and repair bulky DNA damage caused by compounds, environmental carcinogens, and exposure to UV-light. In humans hereditary defects in the NER pathway are linked to at least three diseases: xeroderma pigmentosum (XP), Cockayne syndrome (CS), and trichothiodystrophy (TTD). The repair of damaged DNA involves at least 30 polypeptides within two different sub-pathways of NER known as transcription-coupled repair (TCR-NER) and global genome repair (GGR-NER). TCR refers to the expedited repair of lesions located in the actively transcribed strand of genes by RNA polymerase II (RNAP II). In GGR-NER the first step of damage recognition involves XPC-hHR23B complex together with XPE complex (in prokaryotes, uvrAB complex). The following steps of GGR-NER and TCR-NER are similar.
